KB1 (AGStecher/OMM12-Resource): glycolysis II (from fructose 6-phosphate)
Organism: Enterococcus faecalis
39 reactions and 13 genes.

1. 2-phospho-D-glycerate hydro-lyase (phosphoenolpyruvate-forming) (rxn00459_c0), EC 4.2.1.11
   2-Phospho-D-glycerate <-> H2O + Phosphoenolpyruvate  (cytosol)
   Genes: QQR12477_1

2. ATP:pyruvate 2-O-phosphotransferase (rxn00148_c0), EC 2.7.1.40
   H+ + ADP + Phosphoenolpyruvate -> Pyruvate + ATP  (cytosol)
   Genes: QQR11745_1

3. ATP:pyruvate,water phosphotransferase (rxn00147_c0), EC 2.7.9.2
   H2O + Pyruvate + ATP -> Phosphate + 3 H+ + AMP + Phosphoenolpyruvate  (cytosol)

4. GTP:pyruvate 2-O-phosphotransferase (rxn00304_c0), EC 2.7.1.40
   H+ + Phosphoenolpyruvate + GDP -> Pyruvate + GTP  (cytosol)
   Genes: QQR11745_1

5. CTP:pyruvate 2-O-phosphotransferase (rxn00411_c0), EC 2.7.1.40
   H+ + Phosphoenolpyruvate + CDP -> Pyruvate + CTP  (cytosol)
   Genes: QQR11745_1

6. CTP:D-fructose-6-phosphate 1-phosphotransferase (rxn00554_c0), EC 2.7.1.11
   CTP + D-fructose-6-phosphate -> H+ + CDP + D-fructose-1,6-bisphosphate  (cytosol)
   Genes: QQR11744_1

7. D-Fructose-1,6-bisphosphate 1-phosphohydrolase (rxn00549_c0), EC 3.1.3.11
   H2O + D-fructose-1,6-bisphosphate -> Phosphate + D-fructose-6-phosphate  (cytosol)
   Genes: QQR12130_1

8. ATP:D-fructose-6-phosphate 1-phosphotransferase (rxn00545_c0), EC 2.7.1.11
   ATP + D-fructose-6-phosphate -> H+ + ADP + D-fructose-1,6-bisphosphate  (cytosol)
   Genes: QQR11744_1

9. D-fructose-1,6-bisphosphate D-glyceraldehyde-3-phosphate-lyase (glycerone-phosphate-forming) (rxn00786_c0), EC 4.1.2.13, 4.1.2.7
   D-fructose-1,6-bisphosphate <-> Glycerone-phosphate + Glyceraldehyde3-phosphate  (cytosol)
   Genes: QQR11901_1

10. D-glyceraldehyde-3-phosphate aldose-ketose-isomerase (rxn00747_c0), EC 5.3.1.1
   Glyceraldehyde3-phosphate <-> Glycerone-phosphate  (cytosol)
   Genes: QQR12478_1

11. Sedoheptulose 1,7-bisphosphate D-glyceraldehyde-3-phosphate-lyase (rxn01334_c0), EC 4.1.2.13, 4.1.2.7
   Sedoheptulose 1,7-bisphosphate <-> Glycerone-phosphate + D-Erythrose4-phosphate  (cytosol)
   Genes: QQR11901_1

12. D-Fructose 1-phosphate D-glyceraldehyde-3-phosphate-lyase (rxn01870_c0), EC 4.1.2.13, 4.1.2.7
   D-fructose-1-phosphate <-> Glycerone-phosphate + D-Glyceraldehyde  (cytosol)
   Genes: QQR11901_1

13. beta-D-fructose-1,6-bisphosphate D-glyceraldehyde-3-phosphate-lyase (glycerone-phosphate-forming) (rxn15116_c0), EC 4.1.2.13, 4.1.2.7
   1,6-di-O-phosphonato-beta-D-fructofuranose <-> Glycerone-phosphate + Glyceraldehyde3-phosphate  (cytosol)
   Genes: QQR11901_1

14. D-Glyceraldehyde-3-phosphate:NAD+ oxidoreductase(phosphorylating) (rxn00781_c0), EC 1.2.1.12
   Phosphate + NAD + Glyceraldehyde3-phosphate <-> H+ + NADH + 1,3-Bisphospho-D-glycerate  (cytosol)
   Genes: QQR12153_1 or QQR12480_1

15. ATP:3-phospho-D-glycerate 1-phosphotransferase (rxn01100_c0), EC 2.7.2.3
   ATP + 3-Phosphoglycerate <-> ADP + 1,3-Bisphospho-D-glycerate  (cytosol)
   Genes: QQR12479_1

16. UTP:D-fructose-6-phosphate 1-phosphotransferase (rxn00556_c0), EC 2.7.1.11
   UTP + D-fructose-6-phosphate -> H+ + UDP + D-fructose-1,6-bisphosphate  (cytosol)
   Genes: QQR11744_1

17. ITP:D-fructose-6-phosphate 1-phosphotransferase (rxn00557_c0), EC 2.7.1.11
   ITP + D-fructose-6-phosphate -> H+ + IDP + D-fructose-1,6-bisphosphate  (cytosol)
   Genes: QQR11744_1

18. ITP:pyruvate 2-O-phosphotransferase (rxn00517_c0), EC 2.7.1.40
   H+ + Phosphoenolpyruvate + IDP -> Pyruvate + ITP  (cytosol)
   Genes: QQR11745_1

19. ITP:Sedoheptulose 7-phosphate 1-phosphotransferase (rxn01348_c0), EC 2.7.1.11
   ITP + Sedoheptulose7-phosphate -> H+ + IDP + Sedoheptulose 1,7-bisphosphate  (cytosol)
   Genes: QQR11744_1

20. ITP:D-Tagatose 6-phosphate 1-phosphotransferase (rxn02317_c0), EC 2.7.1.11
   ITP + D-Tagatose 6-phosphate -> H+ + IDP + D-Tagatose 1,6-biphosphate  (cytosol)
   Genes: QQR11744_1

21. ITP:D-fructose-6-phosphate 1-phosphotransferase (rxn15066_c0), EC 2.7.1.11
   ITP + 6-O-phosphonato-beta-D-fructofuranose -> H+ + IDP + 1,6-di-O-phosphonato-beta-D-fructofuranose  (cytosol)
   Genes: QQR11744_1

22. beta-D-Fructose 1,6-bisphosphate 1-phosphohydrolase (rxn15494_c0), EC 3.1.3.11
   H2O + 1,6-di-O-phosphonato-beta-D-fructofuranose -> Phosphate + 6-O-phosphonato-beta-D-fructofuranose  (cytosol)
   Genes: QQR12130_1

23. CTP:D-fructose-6-phosphate 1-phosphotransferase (rxn15063_c0), EC 2.7.1.11
   CTP + 6-O-phosphonato-beta-D-fructofuranose -> H+ + CDP + 1,6-di-O-phosphonato-beta-D-fructofuranose  (cytosol)
   Genes: QQR11744_1

24. Fructose-bisphosphatase (rxn33589_c0), EC 3.1.3.11
   H2O + 1,6-di-O-phosphonato-beta-D-fructofuranose -> Phosphate + D-fructose-6-phosphate  (cytosol)
   Genes: QQR12130_1

25. UTP:D-fructose-6-phosphate 1-phosphotransferase (rxn15065_c0), EC 2.7.1.11
   UTP + 6-O-phosphonato-beta-D-fructofuranose -> H+ + UDP + 1,6-di-O-phosphonato-beta-D-fructofuranose  (cytosol)
   Genes: QQR11744_1

26. ATP:D-fructose-6-phosphate 1-phosphotransferase (rxn15493_c0), EC 2.7.1.11
   ATP + 6-O-phosphonato-beta-D-fructofuranose -> H+ + ADP + 1,6-di-O-phosphonato-beta-D-fructofuranose  (cytosol)
   Genes: QQR11744_1

27. CTP:Sedoheptulose 7-phosphate 1-phosphotransferase (rxn01346_c0), EC 2.7.1.11
   CTP + Sedoheptulose7-phosphate -> H+ + CDP + Sedoheptulose 1,7-bisphosphate  (cytosol)
   Genes: QQR11744_1

28. CTP:D-Tagatose 6-phosphate 1-phosphotransferase (rxn02315_c0), EC 2.7.1.11
   CTP + D-Tagatose 6-phosphate -> H+ + CDP + D-Tagatose 1,6-biphosphate  (cytosol)
   Genes: QQR11744_1

29. UTP:pyruvate 2-O-phosphotransferase (rxn00460_c0), EC 2.7.1.40
   H+ + UDP + Phosphoenolpyruvate -> Pyruvate + UTP  (cytosol)
   Genes: QQR11745_1

30. UTP:Sedoheptulose 7-phosphate 1-phosphotransferase (rxn01347_c0), EC 2.7.1.11
   UTP + Sedoheptulose7-phosphate -> H+ + UDP + Sedoheptulose 1,7-bisphosphate  (cytosol)
   Genes: QQR11744_1

31. UTP:D-Tagatose 6-phosphate 1-phosphotransferase (rxn02316_c0), EC 2.7.1.11
   UTP + D-Tagatose 6-phosphate -> H+ + UDP + D-Tagatose 1,6-biphosphate  (cytosol)
   Genes: QQR11744_1

32. dATP:pyruvate 2-O-phosphotransferase (rxn00840_c0), EC 2.7.1.40
   H+ + Phosphoenolpyruvate + dADP -> Pyruvate + dATP  (cytosol)
   Genes: QQR11745_1

33. dGTP:pyruvate 2-O-phosphotransferase (rxn01354_c0), EC 2.7.1.40
   H+ + Phosphoenolpyruvate + dGDP -> Pyruvate + dGTP  (cytosol)
   Genes: QQR11745_1

34. NTP:pyruvate O2-phosphotransferase (rxn01667_c0), EC 2.7.1.40
   H+ + Phosphoenolpyruvate + NDP -> Pyruvate + NTP  (cytosol)
   Genes: QQR11745_1

35. 2,3-bisphospho-D-glycerate 2-phosphohydrolase (rxn01104_c0), EC 5.4.2.11, 3.1.3.13
   H2O + DPG -> Phosphate + 2 H+ + 3-Phosphoglycerate  (cytosol)
   Genes: QQR11028_1

36. 2-Phospho-D-glycerate 2,3-phosphomutase (rxn01106_c0), EC 5.4.2.11, 3.1.3.13
   2-Phospho-D-glycerate <-> 3-Phosphoglycerate  (cytosol)
   Genes: QQR11028_1

37. ATP:Sedoheptulose 7-phosphate 1-phosphotransferase (rxn01343_c0), EC 2.7.1.11
   ATP + Sedoheptulose7-phosphate -> H+ + ADP + Sedoheptulose 1,7-bisphosphate  (cytosol)
   Genes: QQR11744_1

38. ATP:D-tagatose-6-phosphate 1-phosphotransferase (rxn02314_c0), EC 2.7.1.11
   ATP + D-Tagatose 6-phosphate -> H+ + ADP + D-Tagatose 1,6-biphosphate  (cytosol)
   Genes: QQR11396_1 or QQR11467_1 or QQR11744_1 or QQR12408_1

39. 3-Phospho-D-erythronate hydro-lyase (rxn02936_c0), EC 4.2.1.11
   3-Phospho-D-erythronate <-> H2O + Phosphoenol-4-deoxy-3-tetrulosonate  (cytosol)
   Genes: QQR12477_1

Genes: QQR11745_1, QQR12477_1, QQR11744_1, QQR12130_1, QQR12478_1, QQR12153_1, QQR12480_1, QQR11901_1, QQR12479_1, QQR11028_1, QQR11396_1, QQR11467_1, QQR12408_1